target_model_Cluster19_t1pks (kaist-sbml/gem): genome-scale metabolic model of an organism or community that the file does not name
File target_model_Cluster19_t1pks.xml in the GitHub repository kaist-sbml/gem.

The model has 1874 reactions, 1840 metabolites and 1659 genes. Metabolites by compartment: cytoplasm 1426, extracellular 414.

Subsystems (reactions, genes):
- Cell Envelope Biosynthesis: 228, 83
- Exchange: 205, 0
- Cofactor and Prosthetic Group Biosynthesis: 197, 185
- Glycerophospholipid Metabolism: 194, 17
- Transport, Membrane: 162, 346
- Alternate Carbon Metabolism: 97, 175
- Nucleotide Salvage Pathway: 97, 45
- Membrane Lipid Metabolism: 45, 54
- Inorganic Ion Transport and Metabolism: 44, 124
- Arginine and Proline Metabolism: 35, 68
- Valine, Leucine, and Isoleucine Metabolism: 31, 73
- Tyrosine, Tryptophan, and Phenylalanine Metabolism: 28, 31
- Purine and Pyrimidine Biosynthesis: 21, 24
- Reactions with no subsystem: 21, 70
- Glycolysis/Gluconeogenesis: 20, 39
- Metabolism of xenobiotics by cytochrome P450: 19, 8
- Threonine and Lysine Metabolism: 18, 57
- tRNA Charging: 18, 25
- Methionine Metabolism: 17, 16
- Oxidative Phosphorylation: 16, 77
- Pentose Phosphate Pathway: 14, 25
- Histidine Metabolism: 13, 18
- Unassigned: 13, 51
- Galactose metabolism: 13, 6
- Cysteine Metabolism: 11, 24
- Murein Recycling: 11, 9
- Citric Acid Cycle: 10, 23
- Murein Biosynthesis: 10, 9
- Cysteine and methionine metabolism: 9, 7
- Amino sugar and nucleotide sugar metabolism: 9, 13
- Anaplerotic Reactions: 8, 9
- Folate Metabolism: 8, 35
- Glycine and Serine Metabolism: 8, 16
- Fructose and mannose metabolism: 8, 9
- Steroid hormone biosynthesis: 8, 5
- Alanine and Aspartate Metabolism: 7, 22
- Inositol Phosphate Metabolism: 7, 14
- Pyruvate Metabolism: 7, 22
- alpha-Linolenic acid metabolism: 7, 22
- Glycolysis / Gluconeogenesis: 7, 5
- Purine metabolism: 7, 19
- Pyrimidine metabolism: 7, 21
- Propanoate Metabolism: 6, 34
- Starch and sucrose metabolism: 6, 10
- Tryptophan metabolism: 6, 14
- Sphingolipid metabolism: 6, 10
- Benzoate Metabolism: 5, 7
- Glutamate Metabolism: 5, 8
- Nitrogen Metabolism: 5, 19
- Teichoic Acid Biosynthesis: 5, 0
- Ether lipid metabolism: 5, 21
- Glycerophospholipid metabolism: 5, 17
- Tyrosine metabolism: 5, 1
- Glycerolipid metabolism: 5, 12
- Glycine, serine and threonine metabolism: 4, 5
- Porphyrin and chlorophyll metabolism: 4, 9
- Chlorocyclohexane and chlorobenzene degradation: 4, 1
- Glutathione metabolism: 4, 18
- Valine, leucine and isoleucine degradation: 4, 7
- Butanoate Metabolism: 3, 11
- Tropane, piperidine and pyridine alkaloid biosynthesis: 3, 3
- Glycosaminoglycan degradation: 3, 4
- Aminobenzoate degradation: 3, 6
- Chloroalkane and chloroalkene degradation: 3, 1
- Phenylalanine metabolism: 3, 9
- Carotenoid biosynthesis: 3, 1
- Thiamine metabolism: 3, 23
- Glyoxylate Metabolism: 2, 5
- Zeatin biosynthesis: 2, 2
- Atrazine degradation: 2, 1
- beta-Alanine metabolism: 2, 7
- Inositol phosphate metabolism: 2, 4
- Nitrotoluene degradation: 2, 2
- Biosynthesis of unsaturated fatty acids: 2, 1
- Steroid degradation: 2, 5
- Drug metabolism - other enzymes: 2, 1
- Benzoate degradation: 2, 2
- Streptomycin biosynthesis: 2, 3
- Fatty acid biosynthesis: 2, 1
- Limonene and pinene degradation: 2, 6
- Ubiquinone and other terpenoid-quinone biosynthesis: 1, 1
- Nicotinate and nicotinamide metabolism: 1, 48
- Sulfur metabolism: 1, 2
- Glycosphingolipid biosynthesis - globo series: 1, 4
- Arachidonic acid metabolism: 1, 15
- Arginine and proline metabolism: 1, 2
- Histidine metabolism: 1, 1
- Synthesis and degradation of ketone bodies: 1, 1
- Styrene degradation: 1, 2
- Linoleic acid metabolism: 1, 15
- Geraniol degradation: 1, 6
- Pyruvate metabolism: 1, 1
- Riboflavin metabolism: 1, 1
- Biosynthesis of 12-, 14- and 16-membered macrolides: 1, 16
- Ascorbate and aldarate metabolism: 1, 1
- Glycosphingolipid biosynthesis - ganglio series: 1, 1
- Fatty acid elongation: 1, 6
- Penicillin and cephalosporin biosynthesis: 1, 5
- Glyoxylate and dicarboxylate metabolism: 1, 1
- Methane metabolism: 1, 2
- Caffeine metabolism: 1, 1
- One carbon pool by folate: 1, 2
- Other types of O-glycan biosynthesis: 1, 1
- Isoquinoline alkaloid biosynthesis: 1, 1
- Drug metabolism - cytochrome P450: 1, 8

Biomass reaction S. coelicolor biomass objective function - with 75.7 GAM estimate: 0.13981 L-Leucine + 0.003536 glycerol teichoic acid (n=25), unlinked, unsubstituted + 0.016297 dGTP + 0.083227 UDP-N-acetyl-D-glucosamine + 75.8105 ATP + 0.00481 Thiamine diphosphate + 0.004185 mycothiol (reduced) + 0.0708 L-Lysine + 9.8e-05 cardiolipin (tetratetradecanoyl, n-C14:0) + 0.008349 Biotin + 0.008287 Pyridoxal 5'-phosphate + 0.000764 phosphatidylethanolamine (diisotetradecanoyl, iso-C14:0) + 6.1e-05 cardiolipin (tetrapentadecanoyl, n-C15:0) + 0.000674 Cu2+ + 0.008253 magnesium + 0.000293 phosphatidylinositol (diante-isopentadecanoyl, ante-iso-C15:0) + 0.12059 L-Methionine + 0.004952 Chloride + 0.002592 Flavin adenine dinucleotide oxidized + 0.1418 L-Glutamine + 1.7e-05 phosphatidylinositol (dipentadecanoyl, n-C15:0) + 0.042326 dTTP + 0.004433 phosphatidylethanolamine (diisohexadecanoyl, iso-C16:0) + 0.002198 Undecaprenyl diphosphate + 0.13521 L-Phenylalanine + 0.22152 L-Valine + 0.000314 1,2-diisoheptadecanoyl-sn-glycerol 3-phosphate + 6.8e-05 1,2-ditetradecanoyl-sn-glycerol 3-phosphate + 0.08069 L-Cysteine + 0.001026 phosphatidylethanolamine (dihexadec-9enoyl, n-C16:1) + 0.001282 bis-molybdopterin guanine dinucleotide + 0.000218 phosphatidylethanolamine (dipentadecanoyl, n-C15:0) + 0.000364 Triacylglycerol (tritetradecanoyl, n-C14:0) + 0.000213 cardiolipin (isotetratetradecanoyl, iso-C14:0) + 0.001238 cardiolipin (isotetrahexadecanoyl, iso-C16:0) + 0.002184 phosphatidylethanolamine (diisopentadecanoyl, iso-C15:0) + 0.042326 dCTP + 0.003472 phosphatidylethanolamine (diante-isoheptadecanoyl, ante-iso-C17:0) + 0.02984 two linked disacharide tetrapeptide murein units (uncrosslinked, middle of chain) + 0.00258 Menaquinol 9 + 0.001286 Adenosylcobalamin + 7e-06 Molybdate + 0.154187 Glycogen + 0.000324 Zinc + 0.002273 Triacylglycerol (triisopentadecanoyl, iso-C15:0) + 0.004614 Triacylglycerol (triisohexadecanoyl, iso-C16:0) + 0.000344 phosphatidylinositol (diisohexadecanoyl, iso-C16:0) + 0.001055 cardiolipin (ante-isotetrapentadecanoyl, ante-iso-C15:0) + 0.00061 cardiolipin (isotetrapentadecanoyl, iso-C15:0) + 0.21339 L-Serine + 0.022527 Putrescine + 0.24831 L-Isoleucine + 0.00235 molybdopterin guanine dinucleotide + 0.000269 phosphatidylinositol (diante-isoheptadecanoyl, ante-iso-C17:0) + 0.010787 lipoate (protein bound) + 0.087643 Trehalose + 0.000735 1,2-diante-isopentadecanoyl-sn-glycerol 3-phosphate + 0.000863 1,2-diisohexadecanoyl-sn-glycerol 3-phosphate + 0.00097 cardiolipin (ante-isotetraheptadecanoyl, ante-iso-C17:0) + 0.000169 phosphatidylinositol (diisopentadecanoyl, iso-C15:0) + 0.003306 Protoheme + 0.000451 cardiolipin (isotetraheptadecanoyl, iso-C17:0) + 0.007428 Fe3+ + 0.18343 L-Asparagine + 0.55317 Glycine + 0.005849 [4Fe-4S] iron-sulfur cluster + 0.07991 L-Histidine + 0.001682 Triacylglycerol (triisoheptadecanoyl, iso-C17:0) + 0.004952 Calcium + 0.002236 Siroheme + 0.016297 dATP + 0.000778 1,2-dihexadecanoyl-sn-glycerol 3-phosphate + 0.011698 [2Fe-2S] iron-sulfur cluster + 0.60978 L-Alanine + 0.37332 L-Proline + 0.003066 Nicotinamide adenine dinucleotide + 0.00274 Nicotinamide adenine dinucleotide phosphate - reduced + 0.000125 phosphatidylinositol (diisoheptadecanoyl, iso-C17:0) + 0.000307 nickel + 0.000796 Triacylglycerol (triisotetradecanoyl, iso-C14:0) + 71.6244 H2O + 0.18599 L-Aspartate + 0.000149 1,2-diisotetradecanoyl-sn-glycerol 3-phosphate + 0.004431 5-Methyltetrahydrofolate + 0.002744 Nicotinamide adenine dinucleotide phosphate + 0.000287 cardiolipin (tetrahexadec-9-enoyl, n-C16:1) + 0.25085 L-Glutamate + 0.003997 phosphatidylethanolamine (dihexadecanoyl, n-C16:0) + 0.002387 Heme A + 0.00266 Coenzyme A + 0.012379 Ammonium + 2.7e-05 phosphatidylinositol (ditetradecanoyl, n-C14:0) + 5.9e-05 phosphatidylinositol (diisotetradecanoyl, iso-C14:0) + 0.000676 1,2-diante-isoheptadecanoyl-sn-glycerol 3-phosphate + 0.03275 L-Tryptophan + 0.003614 Triacylglycerol (triante-isoheptadecanoyl, ante-iso-C17:0) + 0.0002 1,2-dihexadec-9-enoyl-sn-glycerol 3-phosphate + 0.000425 1,2-diisopentadecanoyl-sn-glycerol 3-phosphate + 0.003778 phosphatidylethanolamine (diante-isopentadecanoyl, ante-iso-C15:0) + 0.10195 L-Arginine + 0.000227 Triacylglycerol (tripentadecanoyl, n-C15:0) + 0.00446 5,10-Methylenetetrahydrofolate + 0.004581 5,6,7,8-Tetrahydrofolate + 0.006388 Fe2+ + 2.4e-05 Co2+ + 0.000349 phosphatidylethanolamine (ditetradecanoyl, n-C14:0) + 0.004126 Sulfate + 0.13226 CTP + 0.005397 Riboflavin + 4.2e-05 1,2-dipentadecanoyl-sn-glycerol 3-phosphate + 0.001068 Triacylglycerol (trihexadec-9-enoyl, n-C16:1) + 0.001116 cardiolipin (tetrahexadecanoyl, n-C16:0) + 0.009842 Spermine + 0.06539 L-Tyrosine + 0.003536 glycerol teichoic acid (n=25), unlinked, glucose substituted + 0.013699 Spermidine + 0.003933 Triacylglycerol (triante-isopentadecanoyl, ante-iso-C15:0) + 8e-05 phosphatidylinositol (dihexadec-9enoyl, n-C16:1) + 0.000658 Mn2+ + 0.001616 phosphatidylethanolamine (diisoheptadecanoyl, iso-C17:0) + 0.17554 UTP + 0.00416 Triacylglycerol (trihexadecanoyl, n-C16:0) + 0.10035 GTP + 0.005085 S-Adenosyl-L-methionine + 0.166453 UDPgalactose + 0.18569 potassium + 0.26691 L-Threonine + 0.019494 1,5-Diaminopentane + 0.004309 10-Formyltetrahydrofolate + 0.002427 Heme O + 0.00031 phosphatidylinositol (dihexadecanoyl, n-C16:0) + 0.030136 two disacharide linked murein units, tetrapeptide corsslinked tetrapeptide (A2pm->D-ala) (middle of chain) + 0.003062 Nicotinamide adenine dinucleotide - reduced + 0.003536 glycerol teichoic acid (n=25), unlinked, D-ala substituted => 0.24968 UDP + 75.7 Phosphate + 0.635847 Diphosphate + 76.5855 H+ + 75.7 ADP